Organism: Drosophila melanogaster

Reactions catalysed
PG(16:0/18:3(9Z,12Z,15Z)) + CDP-DG(20:4(5Z,8Z,11Z,14Z)/20:4(8Z,11Z,14Z,17Z)) => CL(16:0/18:3(9Z,12Z,15Z)/20:4(5Z,8Z,11Z,14Z)/20:4(8Z,11Z,14Z,17Z)) + Cytidine monophosphate
PG(16:0/18:3(9Z,12Z,15Z)) + CDP-DG(20:4(5Z,8Z,11Z,14Z)/22:0) => CL(16:0/18:3(9Z,12Z,15Z)/20:4(5Z,8Z,11Z,14Z)/22:0) + Cytidine monophosphate
PG(16:0/18:3(9Z,12Z,15Z)) + CDP-DG(20:4(5Z,8Z,11Z,14Z)/22:1(13Z)) => CL(16:0/18:3(9Z,12Z,15Z)/20:4(5Z,8Z,11Z,14Z)/22:1(13Z)) + Cytidine monophosphate
PG(16:0/18:3(9Z,12Z,15Z)) + CDP-DG(20:4(8Z,11Z,14Z,17Z)/20:4(8Z,11Z,14Z,17Z)) => CL(16:0/18:3(9Z,12Z,15Z)/20:4(8Z,11Z,14Z,17Z)/20:4(8Z,11Z,14Z,17Z)) + Cytidine monophosphate
PG(16:0/18:3(9Z,12Z,15Z)) + CDP-DG(20:4(8Z,11Z,14Z,17Z)/22:0) => CL(16:0/18:3(9Z,12Z,15Z)/20:4(8Z,11Z,14Z,17Z)/22:0) + Cytidine monophosphate
PG(16:0/18:3(9Z,12Z,15Z)) + CDP-DG(20:4(8Z,11Z,14Z,17Z)/22:1(13Z)) => CL(16:0/18:3(9Z,12Z,15Z)/20:4(8Z,11Z,14Z,17Z)/22:1(13Z)) + Cytidine monophosphate
PG(16:0/18:3(9Z,12Z,15Z)) + CDP-DG(22:0/22:0) => CL(16:0/18:3(9Z,12Z,15Z)/22:0/22:0) + Cytidine monophosphate
PG(16:0/18:3(9Z,12Z,15Z)) + CDP-DG(22:0/22:1(13Z)) => CL(16:0/18:3(9Z,12Z,15Z)/22:0/22:1(13Z)) + Cytidine monophosphate
PG(16:0/18:3(9Z,12Z,15Z)) + CDP-DG(22:1(13Z)/22:1(13Z)) => CL(16:0/18:3(9Z,12Z,15Z)/22:1(13Z)/22:1(13Z)) + Cytidine monophosphate
PG(16:0/20:0) + CDP-DG(20:0/20:0) => CL(16:0/20:0/20:0/20:0) + Cytidine monophosphate
PG(16:0/20:0) + CDP-DG(20:0/20:1(11Z)) => CL(16:0/20:0/20:0/20:1(11Z)) + Cytidine monophosphate
PG(16:0/20:0) + CDP-DG(20:0/20:4(5Z,8Z,11Z,14Z)) => CL(16:0/20:0/20:0/20:4(5Z,8Z,11Z,14Z)) + Cytidine monophosphate
PG(16:0/20:0) + CDP-DG(20:0/20:4(8Z,11Z,14Z,17Z)) => CL(16:0/20:0/20:0/20:4(8Z,11Z,14Z,17Z)) + Cytidine monophosphate
PG(16:0/20:0) + CDP-DG(20:0/22:0) => CL(16:0/20:0/20:0/22:0) + Cytidine monophosphate
PG(16:0/20:0) + CDP-DG(20:0/22:1(13Z)) => CL(16:0/20:0/20:0/22:1(13Z)) + Cytidine monophosphate
PG(16:0/20:0) + CDP-DG(20:1(11Z)/20:1(11Z)) => CL(16:0/20:0/20:1(11Z)/20:1(11Z)) + Cytidine monophosphate
PG(16:0/20:0) + CDP-DG(20:1(11Z)/20:4(5Z,8Z,11Z,14Z)) => CL(16:0/20:0/20:1(11Z)/20:4(5Z,8Z,11Z,14Z)) + Cytidine monophosphate
PG(16:0/20:0) + CDP-DG(20:1(11Z)/20:4(8Z,11Z,14Z,17Z)) => CL(16:0/20:0/20:1(11Z)/20:4(8Z,11Z,14Z,17Z)) + Cytidine monophosphate
PG(16:0/20:0) + CDP-DG(20:1(11Z)/22:0) => CL(16:0/20:0/20:1(11Z)/22:0) + Cytidine monophosphate
PG(16:0/20:0) + CDP-DG(20:1(11Z)/22:1(13Z)) => CL(16:0/20:0/20:1(11Z)/22:1(13Z)) + Cytidine monophosphate
PG(16:0/20:0) + CDP-DG(20:4(5Z,8Z,11Z,14Z)/20:4(5Z,8Z,11Z,14Z)) => CL(16:0/20:0/20:4(5Z,8Z,11Z,14Z)/20:4(5Z,8Z,11Z,14Z)) + Cytidine monophosphate
PG(16:0/20:0) + CDP-DG(20:4(5Z,8Z,11Z,14Z)/20:4(8Z,11Z,14Z,17Z)) => CL(16:0/20:0/20:4(5Z,8Z,11Z,14Z)/20:4(8Z,11Z,14Z,17Z)) + Cytidine monophosphate
PG(16:0/20:0) + CDP-DG(20:4(5Z,8Z,11Z,14Z)/22:0) => CL(16:0/20:0/20:4(5Z,8Z,11Z,14Z)/22:0) + Cytidine monophosphate
PG(16:0/20:0) + CDP-DG(20:4(5Z,8Z,11Z,14Z)/22:1(13Z)) => CL(16:0/20:0/20:4(5Z,8Z,11Z,14Z)/22:1(13Z)) + Cytidine monophosphate
PG(16:0/20:0) + CDP-DG(20:4(8Z,11Z,14Z,17Z)/20:4(8Z,11Z,14Z,17Z)) => CL(16:0/20:0/20:4(8Z,11Z,14Z,17Z)/20:4(8Z,11Z,14Z,17Z)) + Cytidine monophosphate
PG(16:0/20:0) + CDP-DG(20:4(8Z,11Z,14Z,17Z)/22:0) => CL(16:0/20:0/20:4(8Z,11Z,14Z,17Z)/22:0) + Cytidine monophosphate
PG(16:0/20:0) + CDP-DG(20:4(8Z,11Z,14Z,17Z)/22:1(13Z)) => CL(16:0/20:0/20:4(8Z,11Z,14Z,17Z)/22:1(13Z)) + Cytidine monophosphate
PG(16:0/20:0) + CDP-DG(22:0/22:0) => CL(16:0/20:0/22:0/22:0) + Cytidine monophosphate
PG(16:0/20:0) + CDP-DG(22:0/22:1(13Z)) => CL(16:0/20:0/22:0/22:1(13Z)) + Cytidine monophosphate
PG(16:0/20:0) + CDP-DG(22:1(13Z)/22:1(13Z)) => CL(16:0/20:0/22:1(13Z)/22:1(13Z)) + Cytidine monophosphate
PG(16:0/20:1(11Z)) + CDP-DG(20:1(11Z)/20:1(11Z)) => CL(16:0/20:1(11Z)/20:1(11Z)/20:1(11Z)) + Cytidine monophosphate
PG(16:0/20:1(11Z)) + CDP-DG(20:1(11Z)/20:4(5Z,8Z,11Z,14Z)) => CL(16:0/20:1(11Z)/20:1(11Z)/20:4(5Z,8Z,11Z,14Z)) + Cytidine monophosphate
PG(16:0/20:1(11Z)) + CDP-DG(20:1(11Z)/20:4(8Z,11Z,14Z,17Z)) => CL(16:0/20:1(11Z)/20:1(11Z)/20:4(8Z,11Z,14Z,17Z)) + Cytidine monophosphate
PG(16:0/20:1(11Z)) + CDP-DG(20:1(11Z)/22:0) => CL(16:0/20:1(11Z)/20:1(11Z)/22:0) + Cytidine monophosphate
PG(16:0/20:1(11Z)) + CDP-DG(20:1(11Z)/22:1(13Z)) => CL(16:0/20:1(11Z)/20:1(11Z)/22:1(13Z)) + Cytidine monophosphate
PG(16:0/20:1(11Z)) + CDP-DG(20:4(5Z,8Z,11Z,14Z)/20:4(5Z,8Z,11Z,14Z)) => CL(16:0/20:1(11Z)/20:4(5Z,8Z,11Z,14Z)/20:4(5Z,8Z,11Z,14Z)) + Cytidine monophosphate
PG(16:0/20:1(11Z)) + CDP-DG(20:4(5Z,8Z,11Z,14Z)/20:4(8Z,11Z,14Z,17Z)) => CL(16:0/20:1(11Z)/20:4(5Z,8Z,11Z,14Z)/20:4(8Z,11Z,14Z,17Z)) + Cytidine monophosphate
PG(16:0/20:1(11Z)) + CDP-DG(20:4(5Z,8Z,11Z,14Z)/22:0) => CL(16:0/20:1(11Z)/20:4(5Z,8Z,11Z,14Z)/22:0) + Cytidine monophosphate
PG(16:0/20:1(11Z)) + CDP-DG(20:4(5Z,8Z,11Z,14Z)/22:1(13Z)) => CL(16:0/20:1(11Z)/20:4(5Z,8Z,11Z,14Z)/22:1(13Z)) + Cytidine monophosphate
PG(16:0/20:1(11Z)) + CDP-DG(20:4(8Z,11Z,14Z,17Z)/20:4(8Z,11Z,14Z,17Z)) => CL(16:0/20:1(11Z)/20:4(8Z,11Z,14Z,17Z)/20:4(8Z,11Z,14Z,17Z)) + Cytidine monophosphate
PG(16:0/20:1(11Z)) + CDP-DG(20:4(8Z,11Z,14Z,17Z)/22:0) => CL(16:0/20:1(11Z)/20:4(8Z,11Z,14Z,17Z)/22:0) + Cytidine monophosphate
PG(16:0/20:1(11Z)) + CDP-DG(20:4(8Z,11Z,14Z,17Z)/22:1(13Z)) => CL(16:0/20:1(11Z)/20:4(8Z,11Z,14Z,17Z)/22:1(13Z)) + Cytidine monophosphate
PG(16:0/20:1(11Z)) + CDP-DG(22:0/22:0) => CL(16:0/20:1(11Z)/22:0/22:0) + Cytidine monophosphate
PG(16:0/20:1(11Z)) + CDP-DG(22:0/22:1(13Z)) => CL(16:0/20:1(11Z)/22:0/22:1(13Z)) + Cytidine monophosphate
PG(16:0/20:1(11Z)) + CDP-DG(22:1(13Z)/22:1(13Z)) => CL(16:0/20:1(11Z)/22:1(13Z)/22:1(13Z)) + Cytidine monophosphate
PG(16:0/20:4(5Z,8Z,11Z,14Z)) + CDP-DG(20:4(5Z,8Z,11Z,14Z)/20:4(5Z,8Z,11Z,14Z)) => CL(16:0/20:4(5Z,8Z,11Z,14Z)/20:4(5Z,8Z,11Z,14Z)/20:4(5Z,8Z,11Z,14Z)) + Cytidine monophosphate
PG(16:0/20:4(5Z,8Z,11Z,14Z)) + CDP-DG(20:4(5Z,8Z,11Z,14Z)/20:4(8Z,11Z,14Z,17Z)) => CL(16:0/20:4(5Z,8Z,11Z,14Z)/20:4(5Z,8Z,11Z,14Z)/20:4(8Z,11Z,14Z,17Z)) + Cytidine monophosphate
PG(16:0/20:4(5Z,8Z,11Z,14Z)) + CDP-DG(20:4(5Z,8Z,11Z,14Z)/22:0) => CL(16:0/20:4(5Z,8Z,11Z,14Z)/20:4(5Z,8Z,11Z,14Z)/22:0) + Cytidine monophosphate
PG(16:0/20:4(5Z,8Z,11Z,14Z)) + CDP-DG(20:4(5Z,8Z,11Z,14Z)/22:1(13Z)) => CL(16:0/20:4(5Z,8Z,11Z,14Z)/20:4(5Z,8Z,11Z,14Z)/22:1(13Z)) + Cytidine monophosphate
PG(16:0/20:4(5Z,8Z,11Z,14Z)) + CDP-DG(20:4(8Z,11Z,14Z,17Z)/20:4(8Z,11Z,14Z,17Z)) => CL(16:0/20:4(5Z,8Z,11Z,14Z)/20:4(8Z,11Z,14Z,17Z)/20:4(8Z,11Z,14Z,17Z)) + Cytidine monophosphate
PG(16:0/20:4(5Z,8Z,11Z,14Z)) + CDP-DG(20:4(8Z,11Z,14Z,17Z)/22:0) => CL(16:0/20:4(5Z,8Z,11Z,14Z)/20:4(8Z,11Z,14Z,17Z)/22:0) + Cytidine monophosphate
PG(16:0/20:4(5Z,8Z,11Z,14Z)) + CDP-DG(20:4(8Z,11Z,14Z,17Z)/22:1(13Z)) => CL(16:0/20:4(5Z,8Z,11Z,14Z)/20:4(8Z,11Z,14Z,17Z)/22:1(13Z)) + Cytidine monophosphate
PG(16:0/20:4(5Z,8Z,11Z,14Z)) + CDP-DG(22:0/22:0) => CL(16:0/20:4(5Z,8Z,11Z,14Z)/22:0/22:0) + Cytidine monophosphate
PG(16:0/20:4(5Z,8Z,11Z,14Z)) + CDP-DG(22:0/22:1(13Z)) => CL(16:0/20:4(5Z,8Z,11Z,14Z)/22:0/22:1(13Z)) + Cytidine monophosphate
PG(16:0/20:4(5Z,8Z,11Z,14Z)) + CDP-DG(22:1(13Z)/22:1(13Z)) => CL(16:0/20:4(5Z,8Z,11Z,14Z)/22:1(13Z)/22:1(13Z)) + Cytidine monophosphate
PG(16:0/20:4(8Z,11Z,14Z,17Z)) + CDP-DG(20:4(8Z,11Z,14Z,17Z)/20:4(8Z,11Z,14Z,17Z)) => CL(16:0/20:4(8Z,11Z,14Z,17Z)/20:4(8Z,11Z,14Z,17Z)/20:4(8Z,11Z,14Z,17Z)) + Cytidine monophosphate
PG(16:0/20:4(8Z,11Z,14Z,17Z)) + CDP-DG(20:4(8Z,11Z,14Z,17Z)/22:0) => CL(16:0/20:4(8Z,11Z,14Z,17Z)/20:4(8Z,11Z,14Z,17Z)/22:0) + Cytidine monophosphate
PG(16:0/20:4(8Z,11Z,14Z,17Z)) + CDP-DG(20:4(8Z,11Z,14Z,17Z)/22:1(13Z)) => CL(16:0/20:4(8Z,11Z,14Z,17Z)/20:4(8Z,11Z,14Z,17Z)/22:1(13Z)) + Cytidine monophosphate
PG(16:0/20:4(8Z,11Z,14Z,17Z)) + CDP-DG(22:0/22:0) => CL(16:0/20:4(8Z,11Z,14Z,17Z)/22:0/22:0) + Cytidine monophosphate
PG(16:0/20:4(8Z,11Z,14Z,17Z)) + CDP-DG(22:0/22:1(13Z)) => CL(16:0/20:4(8Z,11Z,14Z,17Z)/22:0/22:1(13Z)) + Cytidine monophosphate
PG(16:0/20:4(8Z,11Z,14Z,17Z)) + CDP-DG(22:1(13Z)/22:1(13Z)) => CL(16:0/20:4(8Z,11Z,14Z,17Z)/22:1(13Z)/22:1(13Z)) + Cytidine monophosphate
PG(16:0/22:0) + CDP-DG(22:0/22:0) => CL(16:0/22:0/22:0/22:0) + Cytidine monophosphate
PG(16:0/22:0) + CDP-DG(22:0/22:1(13Z)) => CL(16:0/22:0/22:0/22:1(13Z)) + Cytidine monophosphate
PG(16:0/22:0) + CDP-DG(22:1(13Z)/22:1(13Z)) => CL(16:0/22:0/22:1(13Z)/22:1(13Z)) + Cytidine monophosphate
PG(16:0/22:1(13Z)) + CDP-DG(22:1(13Z)/22:1(13Z)) => CL(16:0/22:1(13Z)/22:1(13Z)/22:1(13Z)) + Cytidine monophosphate
PG(16:1(9Z)/16:1(9Z)) + CDP-DG(16:1(9Z)/16:1(9Z)) => CL(16:1(9Z)/16:1(9Z)/16:1(9Z)/16:1(9Z)) + Cytidine monophosphate
PG(16:1(9Z)/16:1(9Z)) + CDP-DG(16:1(9Z)/18:0) => CL(16:1(9Z)/16:1(9Z)/16:1(9Z)/18:0) + Cytidine monophosphate
PG(16:1(9Z)/16:1(9Z)) + CDP-DG(16:1(9Z)/18:1(9Z)) => CL(16:1(9Z)/16:1(9Z)/16:1(9Z)/18:1(9Z)) + Cytidine monophosphate
PG(16:1(9Z)/16:1(9Z)) + CDP-DG(16:1(9Z)/18:1(11Z)) => CL(16:1(9Z)/16:1(9Z)/16:1(9Z)/18:1(11Z)) + Cytidine monophosphate
PG(16:1(9Z)/16:1(9Z)) + CDP-DG(16:1(9Z)/18:2(9Z,12Z)) => CL(16:1(9Z)/16:1(9Z)/16:1(9Z)/18:2(9Z,12Z)) + Cytidine monophosphate
PG(16:1(9Z)/16:1(9Z)) + CDP-DG(16:1(9Z)/18:3(9Z,12Z,15Z)) => CL(16:1(9Z)/16:1(9Z)/16:1(9Z)/18:3(9Z,12Z,15Z)) + Cytidine monophosphate
PG(16:1(9Z)/16:1(9Z)) + CDP-DG(16:1(9Z)/20:0) => CL(16:1(9Z)/16:1(9Z)/16:1(9Z)/20:0) + Cytidine monophosphate
PG(16:1(9Z)/16:1(9Z)) + CDP-DG(16:1(9Z)/20:1(11Z)) => CL(16:1(9Z)/16:1(9Z)/16:1(9Z)/20:1(11Z)) + Cytidine monophosphate
PG(16:1(9Z)/16:1(9Z)) + CDP-DG(16:1(9Z)/20:4(5Z,8Z,11Z,14Z)) => CL(16:1(9Z)/16:1(9Z)/16:1(9Z)/20:4(5Z,8Z,11Z,14Z)) + Cytidine monophosphate
PG(16:1(9Z)/16:1(9Z)) + CDP-DG(16:1(9Z)/20:4(8Z,11Z,14Z,17Z)) => CL(16:1(9Z)/16:1(9Z)/16:1(9Z)/20:4(8Z,11Z,14Z,17Z)) + Cytidine monophosphate
PG(16:1(9Z)/16:1(9Z)) + CDP-DG(16:1(9Z)/22:0) => CL(16:1(9Z)/16:1(9Z)/16:1(9Z)/22:0) + Cytidine monophosphate
PG(16:1(9Z)/16:1(9Z)) + CDP-DG(16:1(9Z)/22:1(13Z)) => CL(16:1(9Z)/16:1(9Z)/16:1(9Z)/22:1(13Z)) + Cytidine monophosphate
PG(16:1(9Z)/16:1(9Z)) + CDP-DG(18:0/18:0) => CL(16:1(9Z)/16:1(9Z)/18:0/18:0) + Cytidine monophosphate
PG(16:1(9Z)/16:1(9Z)) + CDP-DG(18:0/18:1(9Z)) => CL(16:1(9Z)/16:1(9Z)/18:0/18:1(9Z)) + Cytidine monophosphate
PG(16:1(9Z)/16:1(9Z)) + CDP-DG(18:0/18:1(11Z)) => CL(16:1(9Z)/16:1(9Z)/18:0/18:1(11Z)) + Cytidine monophosphate
PG(16:1(9Z)/16:1(9Z)) + CDP-DG(18:0/18:2(9Z,12Z)) => CL(16:1(9Z)/16:1(9Z)/18:0/18:2(9Z,12Z)) + Cytidine monophosphate
PG(16:1(9Z)/16:1(9Z)) + CDP-DG(18:0/18:3(9Z,12Z,15Z)) => CL(16:1(9Z)/16:1(9Z)/18:0/18:3(9Z,12Z,15Z)) + Cytidine monophosphate
PG(16:1(9Z)/16:1(9Z)) + CDP-DG(18:0/20:0) => CL(16:1(9Z)/16:1(9Z)/18:0/20:0) + Cytidine monophosphate
PG(16:1(9Z)/16:1(9Z)) + CDP-DG(18:0/20:1(11Z)) => CL(16:1(9Z)/16:1(9Z)/18:0/20:1(11Z)) + Cytidine monophosphate
PG(16:1(9Z)/16:1(9Z)) + CDP-DG(18:0/20:4(5Z,8Z,11Z,14Z)) => CL(16:1(9Z)/16:1(9Z)/18:0/20:4(5Z,8Z,11Z,14Z)) + Cytidine monophosphate
PG(16:1(9Z)/16:1(9Z)) + CDP-DG(18:0/20:4(8Z,11Z,14Z,17Z)) => CL(16:1(9Z)/16:1(9Z)/18:0/20:4(8Z,11Z,14Z,17Z)) + Cytidine monophosphate
PG(16:1(9Z)/16:1(9Z)) + CDP-DG(18:0/22:0) => CL(16:1(9Z)/16:1(9Z)/18:0/22:0) + Cytidine monophosphate
PG(16:1(9Z)/16:1(9Z)) + CDP-DG(18:0/22:1(13Z)) => CL(16:1(9Z)/16:1(9Z)/18:0/22:1(13Z)) + Cytidine monophosphate
PG(16:1(9Z)/16:1(9Z)) + CDP-DG(18:1(9Z)/18:1(9Z)) => CL(16:1(9Z)/16:1(9Z)/18:1(9Z)/18:1(9Z)) + Cytidine monophosphate
PG(16:1(9Z)/16:1(9Z)) + CDP-DG(18:1(9Z)/18:1(11Z)) => CL(16:1(9Z)/16:1(9Z)/18:1(9Z)/18:1(11Z)) + Cytidine monophosphate
PG(16:1(9Z)/16:1(9Z)) + CDP-DG(18:1(9Z)/18:2(9Z,12Z)) => CL(16:1(9Z)/16:1(9Z)/18:1(9Z)/18:2(9Z,12Z)) + Cytidine monophosphate
PG(16:1(9Z)/16:1(9Z)) + CDP-DG(18:1(9Z)/18:3(9Z,12Z,15Z)) => CL(16:1(9Z)/16:1(9Z)/18:1(9Z)/18:3(9Z,12Z,15Z)) + Cytidine monophosphate
PG(16:1(9Z)/16:1(9Z)) + CDP-DG(18:1(9Z)/20:0) => CL(16:1(9Z)/16:1(9Z)/18:1(9Z)/20:0) + Cytidine monophosphate
PG(16:1(9Z)/16:1(9Z)) + CDP-DG(18:1(9Z)/20:1(11Z)) => CL(16:1(9Z)/16:1(9Z)/18:1(9Z)/20:1(11Z)) + Cytidine monophosphate
PG(16:1(9Z)/16:1(9Z)) + CDP-DG(18:1(9Z)/20:4(5Z,8Z,11Z,14Z)) => CL(16:1(9Z)/16:1(9Z)/18:1(9Z)/20:4(5Z,8Z,11Z,14Z)) + Cytidine monophosphate
PG(16:1(9Z)/16:1(9Z)) + CDP-DG(18:1(9Z)/20:4(8Z,11Z,14Z,17Z)) => CL(16:1(9Z)/16:1(9Z)/18:1(9Z)/20:4(8Z,11Z,14Z,17Z)) + Cytidine monophosphate
PG(16:1(9Z)/16:1(9Z)) + CDP-DG(18:1(9Z)/22:0) => CL(16:1(9Z)/16:1(9Z)/18:1(9Z)/22:0) + Cytidine monophosphate
PG(16:1(9Z)/16:1(9Z)) + CDP-DG(18:1(9Z)/22:1(13Z)) => CL(16:1(9Z)/16:1(9Z)/18:1(9Z)/22:1(13Z)) + Cytidine monophosphate
PG(16:1(9Z)/16:1(9Z)) + CDP-DG(18:1(11Z)/18:1(11Z)) => CL(16:1(9Z)/16:1(9Z)/18:1(11Z)/18:1(11Z)) + Cytidine monophosphate
PG(16:1(9Z)/16:1(9Z)) + CDP-DG(18:1(11Z)/18:2(9Z,12Z)) => CL(16:1(9Z)/16:1(9Z)/18:1(11Z)/18:2(9Z,12Z)) + Cytidine monophosphate
PG(16:1(9Z)/16:1(9Z)) + CDP-DG(18:1(11Z)/18:3(9Z,12Z,15Z)) => CL(16:1(9Z)/16:1(9Z)/18:1(11Z)/18:3(9Z,12Z,15Z)) + Cytidine monophosphate
PG(16:1(9Z)/16:1(9Z)) + CDP-DG(18:1(11Z)/20:0) => CL(16:1(9Z)/16:1(9Z)/18:1(11Z)/20:0) + Cytidine monophosphate
PG(16:1(9Z)/16:1(9Z)) + CDP-DG(18:1(11Z)/20:1(11Z)) => CL(16:1(9Z)/16:1(9Z)/18:1(11Z)/20:1(11Z)) + Cytidine monophosphate
PG(16:1(9Z)/16:1(9Z)) + CDP-DG(18:1(11Z)/20:4(5Z,8Z,11Z,14Z)) => CL(16:1(9Z)/16:1(9Z)/18:1(11Z)/20:4(5Z,8Z,11Z,14Z)) + Cytidine monophosphate
PG(16:1(9Z)/16:1(9Z)) + CDP-DG(18:1(11Z)/20:4(8Z,11Z,14Z,17Z)) => CL(16:1(9Z)/16:1(9Z)/18:1(11Z)/20:4(8Z,11Z,14Z,17Z)) + Cytidine monophosphate
PG(16:1(9Z)/16:1(9Z)) + CDP-DG(18:1(11Z)/22:0) => CL(16:1(9Z)/16:1(9Z)/18:1(11Z)/22:0) + Cytidine monophosphate
PG(16:1(9Z)/16:1(9Z)) + CDP-DG(18:1(11Z)/22:1(13Z)) => CL(16:1(9Z)/16:1(9Z)/18:1(11Z)/22:1(13Z)) + Cytidine monophosphate
PG(16:1(9Z)/16:1(9Z)) + CDP-DG(18:2(9Z,12Z)/18:2(9Z,12Z)) => CL(16:1(9Z)/16:1(9Z)/18:2(9Z,12Z)/18:2(9Z,12Z)) + Cytidine monophosphate
PG(16:1(9Z)/16:1(9Z)) + CDP-DG(18:2(9Z,12Z)/18:3(9Z,12Z,15Z)) => CL(16:1(9Z)/16:1(9Z)/18:2(9Z,12Z)/18:3(9Z,12Z,15Z)) + Cytidine monophosphate
PG(16:1(9Z)/16:1(9Z)) + CDP-DG(18:2(9Z,12Z)/20:0) => CL(16:1(9Z)/16:1(9Z)/18:2(9Z,12Z)/20:0) + Cytidine monophosphate
PG(16:1(9Z)/16:1(9Z)) + CDP-DG(18:2(9Z,12Z)/20:1(11Z)) => CL(16:1(9Z)/16:1(9Z)/18:2(9Z,12Z)/20:1(11Z)) + Cytidine monophosphate
PG(16:1(9Z)/16:1(9Z)) + CDP-DG(18:2(9Z,12Z)/20:4(5Z,8Z,11Z,14Z)) => CL(16:1(9Z)/16:1(9Z)/18:2(9Z,12Z)/20:4(5Z,8Z,11Z,14Z)) + Cytidine monophosphate
PG(16:1(9Z)/16:1(9Z)) + CDP-DG(18:2(9Z,12Z)/20:4(8Z,11Z,14Z,17Z)) => CL(16:1(9Z)/16:1(9Z)/18:2(9Z,12Z)/20:4(8Z,11Z,14Z,17Z)) + Cytidine monophosphate
PG(16:1(9Z)/16:1(9Z)) + CDP-DG(18:2(9Z,12Z)/22:0) => CL(16:1(9Z)/16:1(9Z)/18:2(9Z,12Z)/22:0) + Cytidine monophosphate
PG(16:1(9Z)/16:1(9Z)) + CDP-DG(18:2(9Z,12Z)/22:1(13Z)) => CL(16:1(9Z)/16:1(9Z)/18:2(9Z,12Z)/22:1(13Z)) + Cytidine monophosphate
PG(16:1(9Z)/16:1(9Z)) + CDP-DG(18:3(9Z,12Z,15Z)/18:3(9Z,12Z,15Z)) => CL(16:1(9Z)/16:1(9Z)/18:3(9Z,12Z,15Z)/18:3(9Z,12Z,15Z)) + Cytidine monophosphate
PG(16:1(9Z)/16:1(9Z)) + CDP-DG(18:3(9Z,12Z,15Z)/20:0) => CL(16:1(9Z)/16:1(9Z)/18:3(9Z,12Z,15Z)/20:0) + Cytidine monophosphate
PG(16:1(9Z)/16:1(9Z)) + CDP-DG(18:3(9Z,12Z,15Z)/20:1(11Z)) => CL(16:1(9Z)/16:1(9Z)/18:3(9Z,12Z,15Z)/20:1(11Z)) + Cytidine monophosphate
PG(16:1(9Z)/16:1(9Z)) + CDP-DG(18:3(9Z,12Z,15Z)/20:4(5Z,8Z,11Z,14Z)) => CL(16:1(9Z)/16:1(9Z)/18:3(9Z,12Z,15Z)/20:4(5Z,8Z,11Z,14Z)) + Cytidine monophosphate
PG(16:1(9Z)/16:1(9Z)) + CDP-DG(18:3(9Z,12Z,15Z)/20:4(8Z,11Z,14Z,17Z)) => CL(16:1(9Z)/16:1(9Z)/18:3(9Z,12Z,15Z)/20:4(8Z,11Z,14Z,17Z)) + Cytidine monophosphate
PG(16:1(9Z)/16:1(9Z)) + CDP-DG(18:3(9Z,12Z,15Z)/22:0) => CL(16:1(9Z)/16:1(9Z)/18:3(9Z,12Z,15Z)/22:0) + Cytidine monophosphate
PG(16:1(9Z)/16:1(9Z)) + CDP-DG(18:3(9Z,12Z,15Z)/22:1(13Z)) => CL(16:1(9Z)/16:1(9Z)/18:3(9Z,12Z,15Z)/22:1(13Z)) + Cytidine monophosphate
PG(16:1(9Z)/16:1(9Z)) + CDP-DG(20:0/20:0) => CL(16:1(9Z)/16:1(9Z)/20:0/20:0) + Cytidine monophosphate
PG(16:1(9Z)/16:1(9Z)) + CDP-DG(20:0/20:1(11Z)) => CL(16:1(9Z)/16:1(9Z)/20:0/20:1(11Z)) + Cytidine monophosphate
PG(16:1(9Z)/16:1(9Z)) + CDP-DG(20:0/20:4(5Z,8Z,11Z,14Z)) => CL(16:1(9Z)/16:1(9Z)/20:0/20:4(5Z,8Z,11Z,14Z)) + Cytidine monophosphate
PG(16:1(9Z)/16:1(9Z)) + CDP-DG(20:0/20:4(8Z,11Z,14Z,17Z)) => CL(16:1(9Z)/16:1(9Z)/20:0/20:4(8Z,11Z,14Z,17Z)) + Cytidine monophosphate
PG(16:1(9Z)/16:1(9Z)) + CDP-DG(20:0/22:0) => CL(16:1(9Z)/16:1(9Z)/20:0/22:0) + Cytidine monophosphate
PG(16:1(9Z)/16:1(9Z)) + CDP-DG(20:0/22:1(13Z)) => CL(16:1(9Z)/16:1(9Z)/20:0/22:1(13Z)) + Cytidine monophosphate
PG(16:1(9Z)/16:1(9Z)) + CDP-DG(20:1(11Z)/20:1(11Z)) => CL(16:1(9Z)/16:1(9Z)/20:1(11Z)/20:1(11Z)) + Cytidine monophosphate
PG(16:1(9Z)/16:1(9Z)) + CDP-DG(20:1(11Z)/20:4(5Z,8Z,11Z,14Z)) => CL(16:1(9Z)/16:1(9Z)/20:1(11Z)/20:4(5Z,8Z,11Z,14Z)) + Cytidine monophosphate
PG(16:1(9Z)/16:1(9Z)) + CDP-DG(20:1(11Z)/20:4(8Z,11Z,14Z,17Z)) => CL(16:1(9Z)/16:1(9Z)/20:1(11Z)/20:4(8Z,11Z,14Z,17Z)) + Cytidine monophosphate
PG(16:1(9Z)/16:1(9Z)) + CDP-DG(20:1(11Z)/22:0) => CL(16:1(9Z)/16:1(9Z)/20:1(11Z)/22:0) + Cytidine monophosphate
PG(16:1(9Z)/16:1(9Z)) + CDP-DG(20:1(11Z)/22:1(13Z)) => CL(16:1(9Z)/16:1(9Z)/20:1(11Z)/22:1(13Z)) + Cytidine monophosphate
PG(16:1(9Z)/16:1(9Z)) + CDP-DG(20:4(5Z,8Z,11Z,14Z)/20:4(5Z,8Z,11Z,14Z)) => CL(16:1(9Z)/16:1(9Z)/20:4(5Z,8Z,11Z,14Z)/20:4(5Z,8Z,11Z,14Z)) + Cytidine monophosphate
PG(16:1(9Z)/16:1(9Z)) + CDP-DG(20:4(5Z,8Z,11Z,14Z)/20:4(8Z,11Z,14Z,17Z)) => CL(16:1(9Z)/16:1(9Z)/20:4(5Z,8Z,11Z,14Z)/20:4(8Z,11Z,14Z,17Z)) + Cytidine monophosphate
PG(16:1(9Z)/16:1(9Z)) + CDP-DG(20:4(5Z,8Z,11Z,14Z)/22:0) => CL(16:1(9Z)/16:1(9Z)/20:4(5Z,8Z,11Z,14Z)/22:0) + Cytidine monophosphate
PG(16:1(9Z)/16:1(9Z)) + CDP-DG(20:4(5Z,8Z,11Z,14Z)/22:1(13Z)) => CL(16:1(9Z)/16:1(9Z)/20:4(5Z,8Z,11Z,14Z)/22:1(13Z)) + Cytidine monophosphate
PG(16:1(9Z)/16:1(9Z)) + CDP-DG(20:4(8Z,11Z,14Z,17Z)/20:4(8Z,11Z,14Z,17Z)) => CL(16:1(9Z)/16:1(9Z)/20:4(8Z,11Z,14Z,17Z)/20:4(8Z,11Z,14Z,17Z)) + Cytidine monophosphate
PG(16:1(9Z)/16:1(9Z)) + CDP-DG(20:4(8Z,11Z,14Z,17Z)/22:0) => CL(16:1(9Z)/16:1(9Z)/20:4(8Z,11Z,14Z,17Z)/22:0) + Cytidine monophosphate
PG(16:1(9Z)/16:1(9Z)) + CDP-DG(20:4(8Z,11Z,14Z,17Z)/22:1(13Z)) => CL(16:1(9Z)/16:1(9Z)/20:4(8Z,11Z,14Z,17Z)/22:1(13Z)) + Cytidine monophosphate
PG(16:1(9Z)/16:1(9Z)) + CDP-DG(22:0/22:0) => CL(16:1(9Z)/16:1(9Z)/22:0/22:0) + Cytidine monophosphate
PG(16:1(9Z)/16:1(9Z)) + CDP-DG(22:0/22:1(13Z)) => CL(16:1(9Z)/16:1(9Z)/22:0/22:1(13Z)) + Cytidine monophosphate
PG(16:1(9Z)/16:1(9Z)) + CDP-DG(22:1(13Z)/22:1(13Z)) => CL(16:1(9Z)/16:1(9Z)/22:1(13Z)/22:1(13Z)) + Cytidine monophosphate
PG(16:1(9Z)/18:0) + CDP-DG(18:0/18:0) => CL(16:1(9Z)/18:0/18:0/18:0) + Cytidine monophosphate
PG(16:1(9Z)/18:0) + CDP-DG(18:0/18:1(9Z)) => CL(16:1(9Z)/18:0/18:0/18:1(9Z)) + Cytidine monophosphate
PG(16:1(9Z)/18:0) + CDP-DG(18:0/18:1(11Z)) => CL(16:1(9Z)/18:0/18:0/18:1(11Z)) + Cytidine monophosphate
PG(16:1(9Z)/18:0) + CDP-DG(18:0/18:2(9Z,12Z)) => CL(16:1(9Z)/18:0/18:0/18:2(9Z,12Z)) + Cytidine monophosphate
PG(16:1(9Z)/18:0) + CDP-DG(18:0/18:3(9Z,12Z,15Z)) => CL(16:1(9Z)/18:0/18:0/18:3(9Z,12Z,15Z)) + Cytidine monophosphate
PG(16:1(9Z)/18:0) + CDP-DG(18:0/20:0) => CL(16:1(9Z)/18:0/18:0/20:0) + Cytidine monophosphate
PG(16:1(9Z)/18:0) + CDP-DG(18:0/20:1(11Z)) => CL(16:1(9Z)/18:0/18:0/20:1(11Z)) + Cytidine monophosphate
PG(16:1(9Z)/18:0) + CDP-DG(18:0/20:4(5Z,8Z,11Z,14Z)) => CL(16:1(9Z)/18:0/18:0/20:4(5Z,8Z,11Z,14Z)) + Cytidine monophosphate
PG(16:1(9Z)/18:0) + CDP-DG(18:0/20:4(8Z,11Z,14Z,17Z)) => CL(16:1(9Z)/18:0/18:0/20:4(8Z,11Z,14Z,17Z)) + Cytidine monophosphate
PG(16:1(9Z)/18:0) + CDP-DG(18:0/22:0) => CL(16:1(9Z)/18:0/18:0/22:0) + Cytidine monophosphate
PG(16:1(9Z)/18:0) + CDP-DG(18:0/22:1(13Z)) => CL(16:1(9Z)/18:0/18:0/22:1(13Z)) + Cytidine monophosphate
PG(16:1(9Z)/18:0) + CDP-DG(18:1(9Z)/18:1(9Z)) => CL(16:1(9Z)/18:0/18:1(9Z)/18:1(9Z)) + Cytidine monophosphate
PG(16:1(9Z)/18:0) + CDP-DG(18:1(9Z)/18:1(11Z)) => CL(16:1(9Z)/18:0/18:1(9Z)/18:1(11Z)) + Cytidine monophosphate
PG(16:1(9Z)/18:0) + CDP-DG(18:1(9Z)/18:2(9Z,12Z)) => CL(16:1(9Z)/18:0/18:1(9Z)/18:2(9Z,12Z)) + Cytidine monophosphate
PG(16:1(9Z)/18:0) + CDP-DG(18:1(9Z)/18:3(9Z,12Z,15Z)) => CL(16:1(9Z)/18:0/18:1(9Z)/18:3(9Z,12Z,15Z)) + Cytidine monophosphate
PG(16:1(9Z)/18:0) + CDP-DG(18:1(9Z)/20:0) => CL(16:1(9Z)/18:0/18:1(9Z)/20:0) + Cytidine monophosphate
PG(16:1(9Z)/18:0) + CDP-DG(18:1(9Z)/20:1(11Z)) => CL(16:1(9Z)/18:0/18:1(9Z)/20:1(11Z)) + Cytidine monophosphate
PG(16:1(9Z)/18:0) + CDP-DG(18:1(9Z)/20:4(5Z,8Z,11Z,14Z)) => CL(16:1(9Z)/18:0/18:1(9Z)/20:4(5Z,8Z,11Z,14Z)) + Cytidine monophosphate
PG(16:1(9Z)/18:0) + CDP-DG(18:1(9Z)/20:4(8Z,11Z,14Z,17Z)) => CL(16:1(9Z)/18:0/18:1(9Z)/20:4(8Z,11Z,14Z,17Z)) + Cytidine monophosphate
PG(16:1(9Z)/18:0) + CDP-DG(18:1(9Z)/22:0) => CL(16:1(9Z)/18:0/18:1(9Z)/22:0) + Cytidine monophosphate
PG(16:1(9Z)/18:0) + CDP-DG(18:1(9Z)/22:1(13Z)) => CL(16:1(9Z)/18:0/18:1(9Z)/22:1(13Z)) + Cytidine monophosphate
PG(16:1(9Z)/18:0) + CDP-DG(18:1(11Z)/18:1(11Z)) => CL(16:1(9Z)/18:0/18:1(11Z)/18:1(11Z)) + Cytidine monophosphate
PG(16:1(9Z)/18:0) + CDP-DG(18:1(11Z)/18:2(9Z,12Z)) => CL(16:1(9Z)/18:0/18:1(11Z)/18:2(9Z,12Z)) + Cytidine monophosphate
PG(16:1(9Z)/18:0) + CDP-DG(18:1(11Z)/18:3(9Z,12Z,15Z)) => CL(16:1(9Z)/18:0/18:1(11Z)/18:3(9Z,12Z,15Z)) + Cytidine monophosphate
PG(16:1(9Z)/18:0) + CDP-DG(18:1(11Z)/20:0) => CL(16:1(9Z)/18:0/18:1(11Z)/20:0) + Cytidine monophosphate
PG(16:1(9Z)/18:0) + CDP-DG(18:1(11Z)/20:1(11Z)) => CL(16:1(9Z)/18:0/18:1(11Z)/20:1(11Z)) + Cytidine monophosphate
PG(16:1(9Z)/18:0) + CDP-DG(18:1(11Z)/20:4(5Z,8Z,11Z,14Z)) => CL(16:1(9Z)/18:0/18:1(11Z)/20:4(5Z,8Z,11Z,14Z)) + Cytidine monophosphate
PG(16:1(9Z)/18:0) + CDP-DG(18:1(11Z)/20:4(8Z,11Z,14Z,17Z)) => CL(16:1(9Z)/18:0/18:1(11Z)/20:4(8Z,11Z,14Z,17Z)) + Cytidine monophosphate
PG(16:1(9Z)/18:0) + CDP-DG(18:1(11Z)/22:0) => CL(16:1(9Z)/18:0/18:1(11Z)/22:0) + Cytidine monophosphate
PG(16:1(9Z)/18:0) + CDP-DG(18:1(11Z)/22:1(13Z)) => CL(16:1(9Z)/18:0/18:1(11Z)/22:1(13Z)) + Cytidine monophosphate
PG(16:1(9Z)/18:0) + CDP-DG(18:2(9Z,12Z)/18:2(9Z,12Z)) => CL(16:1(9Z)/18:0/18:2(9Z,12Z)/18:2(9Z,12Z)) + Cytidine monophosphate
PG(16:1(9Z)/18:0) + CDP-DG(18:2(9Z,12Z)/18:3(9Z,12Z,15Z)) => CL(16:1(9Z)/18:0/18:2(9Z,12Z)/18:3(9Z,12Z,15Z)) + Cytidine monophosphate
PG(16:1(9Z)/18:0) + CDP-DG(18:2(9Z,12Z)/20:0) => CL(16:1(9Z)/18:0/18:2(9Z,12Z)/20:0) + Cytidine monophosphate
PG(16:1(9Z)/18:0) + CDP-DG(18:2(9Z,12Z)/20:1(11Z)) => CL(16:1(9Z)/18:0/18:2(9Z,12Z)/20:1(11Z)) + Cytidine monophosphate
PG(16:1(9Z)/18:0) + CDP-DG(18:2(9Z,12Z)/20:4(5Z,8Z,11Z,14Z)) => CL(16:1(9Z)/18:0/18:2(9Z,12Z)/20:4(5Z,8Z,11Z,14Z)) + Cytidine monophosphate
PG(16:1(9Z)/18:0) + CDP-DG(18:2(9Z,12Z)/20:4(8Z,11Z,14Z,17Z)) => CL(16:1(9Z)/18:0/18:2(9Z,12Z)/20:4(8Z,11Z,14Z,17Z)) + Cytidine monophosphate
PG(16:1(9Z)/18:0) + CDP-DG(18:2(9Z,12Z)/22:0) => CL(16:1(9Z)/18:0/18:2(9Z,12Z)/22:0) + Cytidine monophosphate
PG(16:1(9Z)/18:0) + CDP-DG(18:2(9Z,12Z)/22:1(13Z)) => CL(16:1(9Z)/18:0/18:2(9Z,12Z)/22:1(13Z)) + Cytidine monophosphate
PG(16:1(9Z)/18:0) + CDP-DG(18:3(9Z,12Z,15Z)/18:3(9Z,12Z,15Z)) => CL(16:1(9Z)/18:0/18:3(9Z,12Z,15Z)/18:3(9Z,12Z,15Z)) + Cytidine monophosphate
PG(16:1(9Z)/18:0) + CDP-DG(18:3(9Z,12Z,15Z)/20:0) => CL(16:1(9Z)/18:0/18:3(9Z,12Z,15Z)/20:0) + Cytidine monophosphate
PG(16:1(9Z)/18:0) + CDP-DG(18:3(9Z,12Z,15Z)/20:1(11Z)) => CL(16:1(9Z)/18:0/18:3(9Z,12Z,15Z)/20:1(11Z)) + Cytidine monophosphate
PG(16:1(9Z)/18:0) + CDP-DG(18:3(9Z,12Z,15Z)/20:4(5Z,8Z,11Z,14Z)) => CL(16:1(9Z)/18:0/18:3(9Z,12Z,15Z)/20:4(5Z,8Z,11Z,14Z)) + Cytidine monophosphate
PG(16:1(9Z)/18:0) + CDP-DG(18:3(9Z,12Z,15Z)/20:4(8Z,11Z,14Z,17Z)) => CL(16:1(9Z)/18:0/18:3(9Z,12Z,15Z)/20:4(8Z,11Z,14Z,17Z)) + Cytidine monophosphate
PG(16:1(9Z)/18:0) + CDP-DG(18:3(9Z,12Z,15Z)/22:0) => CL(16:1(9Z)/18:0/18:3(9Z,12Z,15Z)/22:0) + Cytidine monophosphate
PG(16:1(9Z)/18:0) + CDP-DG(18:3(9Z,12Z,15Z)/22:1(13Z)) => CL(16:1(9Z)/18:0/18:3(9Z,12Z,15Z)/22:1(13Z)) + Cytidine monophosphate
PG(16:1(9Z)/18:0) + CDP-DG(20:0/20:0) => CL(16:1(9Z)/18:0/20:0/20:0) + Cytidine monophosphate
PG(16:1(9Z)/18:0) + CDP-DG(20:0/20:1(11Z)) => CL(16:1(9Z)/18:0/20:0/20:1(11Z)) + Cytidine monophosphate
PG(16:1(9Z)/18:0) + CDP-DG(20:0/20:4(5Z,8Z,11Z,14Z)) => CL(16:1(9Z)/18:0/20:0/20:4(5Z,8Z,11Z,14Z)) + Cytidine monophosphate
PG(16:1(9Z)/18:0) + CDP-DG(20:0/20:4(8Z,11Z,14Z,17Z)) => CL(16:1(9Z)/18:0/20:0/20:4(8Z,11Z,14Z,17Z)) + Cytidine monophosphate
PG(16:1(9Z)/18:0) + CDP-DG(20:0/22:0) => CL(16:1(9Z)/18:0/20:0/22:0) + Cytidine monophosphate
PG(16:1(9Z)/18:0) + CDP-DG(20:0/22:1(13Z)) => CL(16:1(9Z)/18:0/20:0/22:1(13Z)) + Cytidine monophosphate

Enzyme or complex: Cardiolipin synthase (Probable cardiolipin synthase (CMP-forming), CLS, UniProt Q9VBN4) (part 13 of 20)